Alternate Carbon and Nitrogen source, Dipeptide Metabolism in an organism or community that the file does not name
Subsystem of 397 (emmaatlls/git_repository_emma), a genome-scale metabolic model of an organism or community that the file does not name. It holds 19 reactions and 4 genes.
The model file names no subsystems; reactions are grouped by the subsystem or pathway that their identifiers have in BiGG, VMH, KEGG or MetaCyc, so a group may be only a fragment of its pathway.

1. 1 Pyrroline 2 carboxylate cyclation
   5-Amino-2-oxopentanoate ⇌ 1-Pyrroline-2-carboxylate + H2O + H+  (cytosol)
   Genes: none (spontaneous)

2. Aminopeptidase  Ala His
   L alaninylhistidine + H2O → L-Alanine + L-Histidine  (cytosol)
   Genes: NHOLFE_04270 or NHOLFE_05918

3. Aminopeptidase  Ala Leu
   L alaninylleucine + H2O → L-Alanine + L-Leucine  (cytosol)
   Genes: NHOLFE_04270 or NHOLFE_05918

4. Hydrolysis of Leucylleucine in the small intestine for cellular uptake, EC 3.4.13
   H2O + Leucylleucine ⇌ 2 L-Leucine  (cytosol)
   Genes: NHOLFE_04270 or NHOLFE_05918

5. Aminopeptidase  Ala Thr
   L alaninylthreonine + H2O → L-Alanine + L-Threonine  (cytosol)
   Genes: NHOLFE_04270 or NHOLFE_05918

6. Aminopeptidase  Ala Trp
   L alaninyltryptophan + H2O → L-Alanine + L-Tryptophan  (cytosol)
   Genes: NHOLFE_04270 or NHOLFE_05918

7. Aminopeptidase  Gly Gln
   L glycinylglutamine + H2O → L-Glutamine + Glycine  (cytosol)
   Genes: NHOLFE_04270 or NHOLFE_05918

8. Aminopeptidase  Gly Glu
   L glycinylglutamate + H2O → L-Glutamate + Glycine  (cytosol)
   Genes: NHOLFE_04270 or NHOLFE_05918

9. Aminopeptidase  Gly Met
   L Glycinylmethionine + H2O → Glycine + L-Methionine  (cytosol)
   Genes: NHOLFE_04270 or NHOLFE_05918

10. Aminopeptidase  Gly Ser
   L glycinylserine + H2O → Glycine + L-Serine  (cytosol)
   Genes: NHOLFE_04270 or NHOLFE_05918

11. Aminopeptidase  His Gly
   H2O + L histidinylglycine → Glycine + L-Histidine  (cytosol)
   Genes: NHOLFE_04270 or NHOLFE_05918

12. Aminopeptidase  His His
   H2O + L histidinylhistidine → 2 L-Histidine  (cytosol)
   Genes: NHOLFE_04270 or NHOLFE_05918

13. Beta Alaninamide amidohydrolase
   Beta Alaninamide + H2O → Beta-Alanine + Ammonium  (cytosol)
   Genes: NHOLFE_01260 or NHOLFE_03726

14. Beta alanine L alanine dipeptidase
   Beta alanylL alanine + H2O → D-Alanine + L-Alanine  (cytosol)
   Genes: NHOLFE_03726

15. Beta alanine beta alanine dipeptidase
   Beta alanyl beta alanine + H2O → 2 D-Alanine  (cytosol)
   Genes: NHOLFE_03726

16. Beta alanine L glycine dipeptidase
   Beta alanylL glycine + H2O → D-Alanine + Glycine  (cytosol)
   Genes: NHOLFE_03726

17. Beta alanine L leucine dipeptidase
   Beta alanylL leucine + H2O → D-Alanine + L-Leucine  (cytosol)
   Genes: NHOLFE_03726

18. Hydrolysis of glycylycine for uptake
   Glycylglycine + H2O → 2 Glycine  (cytosol)
   Genes: NHOLFE_04270 or NHOLFE_05918

19. Hydrolysis of glycylphenylalanine, EC 3.4.11.2
   Glycylphenylalanine + H2O → Glycine + L-Phenylalanine  (cytosol)
   Genes: NHOLFE_04270 or NHOLFE_05918